purine nucleobases degradation II (anaerobic) in an organism or community that the file does not name
Subsystem of SRR22360817_bin.27 (ParkinsonLab/Chicken_microbiome), a genome-scale metabolic model of an organism or community that the file does not name. It holds 3 reactions and 2 genes.

1. ATP:acetate phosphotransferase, EC 2.7.2.1
   ATP + Acetate <=> ADP + Acetylphosphate  (cytosol)
   Genes: k141_160376_5322_4141

2. 5,10-methylenetetrahydrofolate:NADP+ oxidoreductase, EC 1.5.1.5
   NADP + 5-10-Methylenetetrahydrofolate <=> NADPH + 5-10-Methenyltetrahydrofolate  (cytosol)
   Genes: k141_25356_2_796

3. 5,10-Methenyltetrahydrofolate 5-hydrolase(decyclizing), EC 3.5.4.9
   H2O + 5-10-Methenyltetrahydrofolate <=> H+ + 10-Formyltetrahydrofolate  (cytosol)
   Genes: k141_25356_2_796